One subsystem of RA7 (SystemsBioinformatics/pub-data), a genome-scale metabolic model of Pseudomonas putida KT2440: 4 reactions and 5 genes.

reaction | equation | compartment | EC | gene rule | PMID
carbonate dehydratase;beta-carbonic anhydrase | hydrogencarbonate + H+ <=> CO2 + H2O | system | 4.2.1.1 | PP_0100 | 2433278
malate dehydrogenase;malate dehydrogenase (NAD);malate dehydrogenase (NAD-linked) | (S)-malate + NAD+ <=> NADH + oxaloacetate + H+ | system | 1.1.1.37 | PP_0654 | -
phosphoenolpyruvate carboxylase | hydrogencarbonate + phosphoenolpyruvate => oxaloacetate + phosphate | system | 4.1.1.31 | PP_1505 | -
alanine:2-oxoglutarate aminotransferase;alanine aminotransferase;L-alanine:2-oxoglutarate aminotransferase;alanine transaminase;glutamatemdashpyruvate aminotransferase | 2-oxoglutarate + L-alanine <=> L-glutamate + pyruvate | system | 2.6.1.2 | PP_0817 or PP_1872 | -

Subsystem: C4 photosynthetic carbon assimilation cycle, NAD-ME type